Fructose and mannose metabolism in Escherichia coli O157 H7 str EC4191
Subsystem of AGORA2 Escherichia coli O157 H7 str EC4191, a genome-scale metabolic model of Escherichia coli O157 H7 str EC4191, version 2.01. It holds 19 reactions and 23 genes.

reaction | equation | compartment | EC | gene rule | PMID
D-Fructose 1-Phosphate D-Glyceraldehyde-3-Phosphate-Lyase | D-Fructose 1-phosphate <=> Dihydroxyacetone phosphate + D-Glyceraldehyde | cytosol | 4.1.2.13 | EC4191_RS1000000132275 or EC4191_RS0101725 | -
L-fuculose 1-phosphate aldolase | L-Fuculose 1-phosphate <=> Dihydroxyacetone phosphate + (S)-lactaldehyde | cytosol | 4.1.2.17 | EC4191_RS0113925 | -
Rhamnulose-1-phosphate aldolase | L-Rhamnulose 1-phosphate <=> Dihydroxyacetone phosphate + (S)-lactaldehyde | cytosol | 4.1.2.19 | EC4191_RS0124145 | -
L-fucose isomerase | L-fucose <=> L-fuculose | cytosol | 5.3.1.25 | EC4191_RS0113915 | -
L-fuculokinase | ATP + L-fuculose => ADP + L-Fuculose 1-phosphate + proton | cytosol | 2.7.1.51 | EC4191_RS0113910 | -
Hexokinase (D-Mannose:ATP) | ATP + D-Mannose => ADP + proton + D-Mannose 6-phosphate | cytosol | 2.7.1.1, 2.7.1.7 | - | -
Mannose-6-Phosphate Isomerase | D-Mannose 6-phosphate <=> D-Fructose 6-phosphate | cytosol | 5.3.1.8 | EC4191_RS0121720 or EC4191_RS0117485 or EC4191_RS0117580 | -
mannitol-1-phosphate 5-dehydrogenase | D-Mannitol 1-phosphate + Nicotinamide adenine dinucleotide <=> D-Fructose 6-phosphate + proton + Nicotinamide adenine dinucleotide - reduced | cytosol | 1.1.1.17 | EC4191_RS0111100 | -
sorbitol-6-phosphate dehydrogenase | Nicotinamide adenine dinucleotide + D-Sorbitol 6-phosphate <=> D-Fructose 6-phosphate + proton + Nicotinamide adenine dinucleotide - reduced | cytosol | 1.1.1.140 | EC4191_RS0114430 or EC4191_RS0113435 | -
Phosphomannomutase | D-Mannose 1-phosphate <=> D-Mannose 6-phosphate | cytosol | 5.4.2.8 | EC4191_RS0117480 or EC4191_RS0117570 | -
Mannose-1-Phosphate Guanylyltransferase (GDP) | GDP + proton + D-Mannose 1-phosphate => GDP-alpha-D-mannose(2-) + hydrogenphosphate | cytosol | 2.7.7.22 | EC4191_RS0117485 or EC4191_RS0117580 | -
GDP-D-Mannose Dehydratase | GDP-alpha-D-mannose(2-) => GDP-4-dehydro-6-deoxy-alpha-D-mannose(2-) + Water | cytosol | 4.2.1.47 | EC4191_RS0117600 or EC4191_RS0117500 | -
GDP-L-Fucose Synthase | GDP-4-dehydro-6-deoxy-alpha-D-mannose(2-) + proton + Nicotinamide adenine dinucleotide phosphate - reduced => GDP-L-fucose(2-) + Nicotinamide adenine dinucleotide phosphate | cytosol | 1.1.1.271 | EC4191_RS0117595 or EC4191_RS0117495 | -
Alpha-galactosidase (EC 3.2.1.22) | Water + mannotriose (beta-1,4) <=> D-Galactose + Melibiose | cytosol | 3.2.1.22 | EC4191_RS0115605 | -
L-rhamnose isomerase | L-Rhamnose <=> L-Rhamnulose | cytosol | 5.3.1.14 | EC4191_RS0124140 | -
rhamnulokinase | ATP + L-Rhamnulose => ADP + proton + L-Rhamnulose 1-phosphate | cytosol | 2.7.1.5 | EC4191_RS0124135 | -
L-sorbose 1-phosphate reductase | Nicotinamide adenine dinucleotide phosphate - reduced + L-Sorbose 1-phosphate <=> Nicotinamide adenine dinucleotide phosphate + D-Sorbitol 6-phosphate | cytosol | 1.1.1.- | EC4191_RS0113460 | -
xylose isomerase | D-glucose <=> D-Fructose | cytosol | 5.3.1.5 | EC4191_RS0110330 | -
Hexokinase (D-Fructose:ATP) | ATP + D-Fructose => ADP + D-Fructose 6-phosphate + proton | cytosol | 2.7.1.1, 2.7.1.4 | - | -